Fatty acid metabolism - Littorina saxatilis
KEGG pathway lsax01212
Organism: Littorina saxatilis (Eukaryotes > Animals > other Protostomes > Mollusks)
Derived from the reference map by orthology, which does not show that the pathway is active here.
Only part of this genome's gene assignments is listed here.
Class: Pathway map

## Fatty acid biosynthesis, elongation (module M00083, complete in this genome)
1. Acetyl-[acyl-carrier protein] + Malonyl-[acyl-carrier protein] => Acetoacetyl-[acp]. Acetyl-[acyl-carrier protein] + Malonyl-[acyl-carrier protein] <=> Acetoacetyl-[acp] + CO2 + Acyl-carrier protein (R04355, EC 2.3.1.179, 2.3.1.85). Catalysed by fatty acid synthase, animal type: 138959430; 3-oxoacyl-[acyl-carrier-protein] synthase II: 138975729.
2. Acetoacetyl-[acp] => (3R)-3-Hydroxybutanoyl-[acyl-carrier protein]. (3R)-3-Hydroxybutanoyl-[acyl-carrier protein] + NADP+ <=> Acetoacetyl-[acp] + NADPH + H+ (R04533, EC 2.3.1.85). Catalysed by fatty acid synthase, animal type: 138959430.
3. (3R)-3-Hydroxybutanoyl-[acyl-carrier protein] => But-2-enoyl-[acyl-carrier protein]. (3R)-3-Hydroxybutanoyl-[acyl-carrier protein] <=> But-2-enoyl-[acyl-carrier protein] + H2O (R04428, EC 2.3.1.85). Catalysed by fatty acid synthase, animal type: 138959430.
4. But-2-enoyl-[acyl-carrier protein] => Butyryl-[acp]. Butyryl-[acp] + NADP+ <=> But-2-enoyl-[acyl-carrier protein] + NADPH + H+ (R04430, EC 2.3.1.85, 1.3.1.-). Catalysed by fatty acid synthase, animal type: 138959430; mitochondrial enoyl-[acyl-carrier protein] reductase / trans-2-enoyl-CoA reductase: 138963196.
5. Butyryl-[acp] + Malonyl-[acyl-carrier protein] => 3-Oxohexanoyl-[acp]. Butyryl-[acp] + Malonyl-[acyl-carrier protein] <=> 3-Oxohexanoyl-[acp] + CO2 + Acyl-carrier protein (R04952, EC 2.3.1.179, 2.3.1.85). Catalysed by fatty acid synthase, animal type: 138959430; 3-oxoacyl-[acyl-carrier-protein] synthase II: 138975729.
6. 3-Oxohexanoyl-[acp] => (3R)-3-Hydroxyhexanoyl-[acyl-carrier protein]. (3R)-3-Hydroxyhexanoyl-[acyl-carrier protein] + NADP+ <=> 3-Oxohexanoyl-[acp] + NADPH + H+ (R04953, EC 2.3.1.85). Catalysed by fatty acid synthase, animal type: 138959430.
7. (3R)-3-Hydroxyhexanoyl-[acyl-carrier protein] => trans-Hex-2-enoyl-[acp]. (3R)-3-Hydroxyhexanoyl-[acyl-carrier protein] <=> trans-Hex-2-enoyl-[acp] + H2O (R04954, EC 2.3.1.85). Catalysed by fatty acid synthase, animal type: 138959430.
8. trans-Hex-2-enoyl-[acp] => Hexanoyl-[acp]. Hexanoyl-[acp] + NADP+ <=> trans-Hex-2-enoyl-[acp] + NADPH + H+ (R04956, EC 2.3.1.85, 1.3.1.-). Catalysed by fatty acid synthase, animal type: 138959430; mitochondrial enoyl-[acyl-carrier protein] reductase / trans-2-enoyl-CoA reductase: 138963196.
9. Hexanoyl-[acp] + Malonyl-[acyl-carrier protein] => 3-Oxooctanoyl-[acp]. Hexanoyl-[acp] + Malonyl-[acyl-carrier protein] <=> 3-Oxooctanoyl-[acp] + CO2 + Acyl-carrier protein (R04957, EC 2.3.1.179, 2.3.1.85). Catalysed by fatty acid synthase, animal type: 138959430; 3-oxoacyl-[acyl-carrier-protein] synthase II: 138975729.
10. 3-Oxooctanoyl-[acp] => (3R)-3-Hydroxyoctanoyl-[acyl-carrier protein]. (3R)-3-Hydroxyoctanoyl-[acyl-carrier protein] + NADP+ <=> 3-Oxooctanoyl-[acp] + NADPH + H+ (R04536, EC 2.3.1.85). Catalysed by fatty acid synthase, animal type: 138959430.
11. (3R)-3-Hydroxyoctanoyl-[acyl-carrier protein] => trans-Oct-2-enoyl-[acp]. (3R)-3-Hydroxyoctanoyl-[acyl-carrier protein] <=> trans-Oct-2-enoyl-[acp] + H2O (R04537, EC 2.3.1.85). Catalysed by fatty acid synthase, animal type: 138959430.
12. trans-Oct-2-enoyl-[acp] => Octanoyl-[acp]. Octanoyl-[acp] + NADP+ <=> trans-Oct-2-enoyl-[acp] + NADPH + H+ (R04959, EC 2.3.1.85, 1.3.1.-). Catalysed by fatty acid synthase, animal type: 138959430; mitochondrial enoyl-[acyl-carrier protein] reductase / trans-2-enoyl-CoA reductase: 138963196.
13. Octanoyl-[acp] + Malonyl-[acyl-carrier protein] => 3-Oxodecanoyl-[acp]. Octanoyl-[acp] + Malonyl-[acyl-carrier protein] <=> 3-Oxodecanoyl-[acp] + CO2 + Acyl-carrier protein (R04960, EC 2.3.1.179, 2.3.1.85). Catalysed by fatty acid synthase, animal type: 138959430; 3-oxoacyl-[acyl-carrier-protein] synthase II: 138975729.
14. 3-Oxodecanoyl-[acp] => (3R)-3-Hydroxydecanoyl-[acyl-carrier protein]. (3R)-3-Hydroxydecanoyl-[acyl-carrier protein] + NADP+ <=> 3-Oxodecanoyl-[acp] + NADPH (R04534, EC 2.3.1.85). Catalysed by fatty acid synthase, animal type: 138959430.
15. (3R)-3-Hydroxydecanoyl-[acyl-carrier protein] => trans-Dec-2-enoyl-[acp]. (3R)-3-Hydroxydecanoyl-[acyl-carrier protein] <=> trans-Dec-2-enoyl-[acp] + H2O (R04535, EC 2.3.1.85). Catalysed by fatty acid synthase, animal type: 138959430.
16. trans-Dec-2-enoyl-[acp] => Decanoyl-[acp]. Decanoyl-[acp] + NADP+ <=> trans-Dec-2-enoyl-[acp] + NADPH + H+ (R04962, EC 2.3.1.85, 1.3.1.-). Catalysed by fatty acid synthase, animal type: 138959430; mitochondrial enoyl-[acyl-carrier protein] reductase / trans-2-enoyl-CoA reductase: 138963196.
17. Decanoyl-[acp] + Malonyl-[acyl-carrier protein] => 3-Oxododecanoyl-[acp]. Decanoyl-[acp] + Malonyl-[acyl-carrier protein] <=> 3-Oxododecanoyl-[acp] + CO2 + Acyl-carrier protein (R04963, EC 2.3.1.179, 2.3.1.85). Catalysed by fatty acid synthase, animal type: 138959430; 3-oxoacyl-[acyl-carrier-protein] synthase II: 138975729.
18. 3-Oxododecanoyl-[acp] => (3R)-3-Hydroxydodecanoyl-[acyl-carrier protein]. (3R)-3-Hydroxydodecanoyl-[acyl-carrier protein] + NADP+ <=> 3-Oxododecanoyl-[acp] + NADPH + H+ (R04964, EC 2.3.1.85). Catalysed by fatty acid synthase, animal type: 138959430.
19. (3R)-3-Hydroxydodecanoyl-[acyl-carrier protein] => trans-Dodec-2-enoyl-[acp]. (3R)-3-Hydroxydodecanoyl-[acyl-carrier protein] <=> trans-Dodec-2-enoyl-[acp] + H2O (R04965, EC 2.3.1.85). Catalysed by fatty acid synthase, animal type: 138959430.
20. trans-Dodec-2-enoyl-[acp] => Dodecanoyl-[acyl-carrier protein]. Dodecanoyl-[acyl-carrier protein] + NADP+ <=> trans-Dodec-2-enoyl-[acp] + NADPH + H+ (R04725, EC 2.3.1.85, 1.3.1.-). Catalysed by fatty acid synthase, animal type: 138959430; mitochondrial enoyl-[acyl-carrier protein] reductase / trans-2-enoyl-CoA reductase: 138963196.
21. Dodecanoyl-[acyl-carrier protein] + Malonyl-[acyl-carrier protein] => 3-Oxotetradecanoyl-[acp]. Dodecanoyl-[acyl-carrier protein] + Malonyl-[acyl-carrier protein] <=> 3-Oxotetradecanoyl-[acp] + CO2 + Acyl-carrier protein (R04726, EC 2.3.1.179, 2.3.1.85). Catalysed by fatty acid synthase, animal type: 138959430; 3-oxoacyl-[acyl-carrier-protein] synthase II: 138975729.
22. 3-Oxotetradecanoyl-[acp] => (3R)-3-Hydroxytetradecanoyl-[acyl-carrier protein]. (3R)-3-Hydroxytetradecanoyl-[acyl-carrier protein] + NADP+ <=> 3-Oxotetradecanoyl-[acp] + NADPH + H+ (R04566, EC 2.3.1.85). Catalysed by fatty acid synthase, animal type: 138959430.
23. (3R)-3-Hydroxytetradecanoyl-[acyl-carrier protein] => trans-Tetradec-2-enoyl-[acp]. (3R)-3-Hydroxytetradecanoyl-[acyl-carrier protein] <=> trans-Tetradec-2-enoyl-[acp] + H2O (R04568, EC 2.3.1.85). Catalysed by fatty acid synthase, animal type: 138959430.
24. trans-Tetradec-2-enoyl-[acp] => Tetradecanoyl-[acp]. Tetradecanoyl-[acp] + NADP+ <=> trans-Tetradec-2-enoyl-[acp] + NADPH + H+ (R04967, EC 2.3.1.85, 1.3.1.-). Catalysed by fatty acid synthase, animal type: 138959430; mitochondrial enoyl-[acyl-carrier protein] reductase / trans-2-enoyl-CoA reductase: 138963196.
25. Tetradecanoyl-[acp] + Malonyl-[acyl-carrier protein] => 3-Oxohexadecanoyl-[acp]. Tetradecanoyl-[acp] + Malonyl-[acyl-carrier protein] <=> 3-Oxohexadecanoyl-[acp] + CO2 + Acyl-carrier protein (R04968, EC 2.3.1.179, 2.3.1.85). Catalysed by fatty acid synthase, animal type: 138959430; 3-oxoacyl-[acyl-carrier-protein] synthase II: 138975729.
26. 3-Oxohexadecanoyl-[acp] => (3R)-3-Hydroxypalmitoyl-[acyl-carrier protein]. (3R)-3-Hydroxypalmitoyl-[acyl-carrier protein] + NADP+ <=> 3-Oxohexadecanoyl-[acp] + NADPH + H+ (R04543, EC 2.3.1.85). Catalysed by fatty acid synthase, animal type: 138959430.
27. (3R)-3-Hydroxypalmitoyl-[acyl-carrier protein] => trans-Hexadec-2-enoyl-[acp]. (3R)-3-Hydroxypalmitoyl-[acyl-carrier protein] <=> trans-Hexadec-2-enoyl-[acp] + H2O (R04544, EC 2.3.1.85). Catalysed by fatty acid synthase, animal type: 138959430.
28. trans-Hexadec-2-enoyl-[acp] => Hexadecanoyl-[acp]. Hexadecanoyl-[acp] + NADP+ <=> trans-Hexadec-2-enoyl-[acp] + NADPH + H+ (R04970, EC 2.3.1.85, 1.3.1.-). Catalysed by fatty acid synthase, animal type: 138959430; mitochondrial enoyl-[acyl-carrier protein] reductase / trans-2-enoyl-CoA reductase: 138963196.

## beta-Oxidation (module M00087, complete in this genome)
1. Palmitoyl-CoA => trans-Hexadec-2-enoyl-CoA. Palmitoyl-CoA + FAD <=> trans-Hexadec-2-enoyl-CoA + FADH2 (R01279, EC 1.3.8.7, 1.3.8.8, 1.3.8.9). Catalysed by acyl-CoA dehydrogenase: 138949042; long-chain-acyl-CoA dehydrogenase: 138946900; very long chain acyl-CoA dehydrogenase: 138946271.
2. trans-Hexadec-2-enoyl-CoA <=> (S)-3-Hydroxyhexadecanoyl-CoA. (S)-3-Hydroxyhexadecanoyl-CoA <=> trans-Hexadec-2-enoyl-CoA + H2O (R04738, EC 4.2.1.17). Catalysed by enoyl-CoA hydratase: 138951787; enoyl-CoA hydratase / 3-hydroxyacyl-CoA dehydrogenase / 3,2-trans-enoyl-CoA isomerase: 138981449.
3. (S)-3-Hydroxyhexadecanoyl-CoA <=> 3-Oxopalmitoyl-CoA. (S)-3-Hydroxyhexadecanoyl-CoA + NAD+ <=> 3-Oxopalmitoyl-CoA + NADH + H+ (R04737, EC 1.1.1.35). Catalysed by 3-hydroxyacyl-CoA dehydrogenase: 138959314; enoyl-CoA hydratase / 3-hydroxyacyl-CoA dehydrogenase / 3,2-trans-enoyl-CoA isomerase: 138981449.
4. 3-Oxopalmitoyl-CoA <=> Tetradecanoyl-CoA + Acetyl-CoA. Tetradecanoyl-CoA + Acetyl-CoA <=> CoA + 3-Oxopalmitoyl-CoA (R03991, EC 2.3.1.16). Catalysed by acetyl-CoA acyltransferase 2: 138971032; acetyl-CoA acyltransferase: 138966420; acetyl-CoA acyltransferase 1: 138981440.
5. Tetradecanoyl-CoA => trans-Tetradec-2-enoyl-CoA. Tetradecanoyl-CoA + FAD <=> trans-Tetradec-2-enoyl-CoA + FADH2 (R03990, EC 1.3.8.7, 1.3.8.8, 1.3.8.9). Catalysed by acyl-CoA dehydrogenase: 138949042; long-chain-acyl-CoA dehydrogenase: 138946900; very long chain acyl-CoA dehydrogenase: 138946271.
6. trans-Tetradec-2-enoyl-CoA <=> (S)-3-Hydroxytetradecanoyl-CoA. (S)-3-Hydroxytetradecanoyl-CoA <=> trans-Tetradec-2-enoyl-CoA + H2O (R04740, EC 4.2.1.17). Catalysed by enoyl-CoA hydratase: 138951787; enoyl-CoA hydratase / 3-hydroxyacyl-CoA dehydrogenase / 3,2-trans-enoyl-CoA isomerase: 138981449.
7. (S)-3-Hydroxytetradecanoyl-CoA <=> 3-Oxotetradecanoyl-CoA. (S)-3-Hydroxytetradecanoyl-CoA + NAD+ <=> 3-Oxotetradecanoyl-CoA + NADH (R04739, EC 1.1.1.35). Catalysed by 3-hydroxyacyl-CoA dehydrogenase: 138959314; enoyl-CoA hydratase / 3-hydroxyacyl-CoA dehydrogenase / 3,2-trans-enoyl-CoA isomerase: 138981449.
8. 3-Oxotetradecanoyl-CoA <=> Lauroyl-CoA + Acetyl-CoA. Lauroyl-CoA + Acetyl-CoA <=> CoA + 3-Oxotetradecanoyl-CoA (R03858, EC 2.3.1.16). Catalysed by acetyl-CoA acyltransferase 2: 138971032; acetyl-CoA acyltransferase: 138966420; acetyl-CoA acyltransferase 1: 138981440.
9. Lauroyl-CoA => 2-trans-Dodecenoyl-CoA. Lauroyl-CoA + FAD <=> 2-trans-Dodecenoyl-CoA + FADH2 (R03857, EC 1.3.8.7, 1.3.8.8). Catalysed by acyl-CoA dehydrogenase: 138949042; long-chain-acyl-CoA dehydrogenase: 138946900.
10. 2-trans-Dodecenoyl-CoA <=> (S)-3-Hydroxydodecanoyl-CoA. (S)-3-Hydroxydodecanoyl-CoA <=> 2-trans-Dodecenoyl-CoA + H2O (R04170, EC 4.2.1.17). Catalysed by enoyl-CoA hydratase: 138951787; enoyl-CoA hydratase / 3-hydroxyacyl-CoA dehydrogenase / 3,2-trans-enoyl-CoA isomerase: 138981449.
11. (S)-3-Hydroxydodecanoyl-CoA <=> 3-Oxododecanoyl-CoA. (S)-3-Hydroxydodecanoyl-CoA + NAD+ <=> 3-Oxododecanoyl-CoA + NADH + H+ (R04741, EC 1.1.1.35). Catalysed by 3-hydroxyacyl-CoA dehydrogenase: 138959314; enoyl-CoA hydratase / 3-hydroxyacyl-CoA dehydrogenase / 3,2-trans-enoyl-CoA isomerase: 138981449.
12. 3-Oxododecanoyl-CoA <=> Decanoyl-CoA + Acetyl-CoA. Decanoyl-CoA + Acetyl-CoA <=> CoA + 3-Oxododecanoyl-CoA (R04742, EC 2.3.1.16). Catalysed by acetyl-CoA acyltransferase 2: 138971032; acetyl-CoA acyltransferase: 138966420; acetyl-CoA acyltransferase 1: 138981440.
13. Decanoyl-CoA => trans-Dec-2-enoyl-CoA. Decanoyl-CoA + FAD <=> trans-Dec-2-enoyl-CoA + FADH2 (R04754, EC 1.3.8.7, 1.3.8.8). Catalysed by acyl-CoA dehydrogenase: 138949042; long-chain-acyl-CoA dehydrogenase: 138946900.
14. trans-Dec-2-enoyl-CoA <=> (S)-Hydroxydecanoyl-CoA. (S)-Hydroxydecanoyl-CoA <=> trans-Dec-2-enoyl-CoA + H2O (R04744, EC 4.2.1.17). Catalysed by enoyl-CoA hydratase: 138951787; enoyl-CoA hydratase / 3-hydroxyacyl-CoA dehydrogenase / 3,2-trans-enoyl-CoA isomerase: 138981449.
15. (S)-Hydroxydecanoyl-CoA <=> 3-Oxodecanoyl-CoA. (S)-Hydroxydecanoyl-CoA + NAD+ <=> 3-Oxodecanoyl-CoA + NADH + H+ (R04743, EC 1.1.1.35). Catalysed by 3-hydroxyacyl-CoA dehydrogenase: 138959314; enoyl-CoA hydratase / 3-hydroxyacyl-CoA dehydrogenase / 3,2-trans-enoyl-CoA isomerase: 138981449.
16. 3-Oxodecanoyl-CoA <=> Octanoyl-CoA + Acetyl-CoA. Octanoyl-CoA + Acetyl-CoA <=> CoA + 3-Oxodecanoyl-CoA (R03778, EC 2.3.1.16). Catalysed by acetyl-CoA acyltransferase 2: 138971032; acetyl-CoA acyltransferase: 138966420; acetyl-CoA acyltransferase 1: 138981440.
17. Octanoyl-CoA => trans-Oct-2-enoyl-CoA. Octanoyl-CoA + FAD <=> trans-Oct-2-enoyl-CoA + FADH2 (R03777, EC 1.3.8.7, 1.3.8.8). Catalysed by acyl-CoA dehydrogenase: 138949042; long-chain-acyl-CoA dehydrogenase: 138946900.
18. trans-Oct-2-enoyl-CoA <=> (S)-3-Hydroxyoctanoyl-CoA. (S)-3-Hydroxyoctanoyl-CoA <=> trans-Oct-2-enoyl-CoA + H2O (R04746, EC 4.2.1.17). Catalysed by enoyl-CoA hydratase: 138951787; enoyl-CoA hydratase / 3-hydroxyacyl-CoA dehydrogenase / 3,2-trans-enoyl-CoA isomerase: 138981449.
19. (S)-3-Hydroxyoctanoyl-CoA <=> 3-Oxooctanoyl-CoA. (S)-3-Hydroxyoctanoyl-CoA + NAD+ <=> 3-Oxooctanoyl-CoA + NADH + H+ (R04745, EC 1.1.1.35). Catalysed by 3-hydroxyacyl-CoA dehydrogenase: 138959314; enoyl-CoA hydratase / 3-hydroxyacyl-CoA dehydrogenase / 3,2-trans-enoyl-CoA isomerase: 138981449.
20. 3-Oxooctanoyl-CoA <=> Hexanoyl-CoA + Acetyl-CoA. Hexanoyl-CoA + Acetyl-CoA <=> CoA + 3-Oxooctanoyl-CoA (R04747, EC 2.3.1.16). Catalysed by acetyl-CoA acyltransferase 2: 138971032; acetyl-CoA acyltransferase: 138966420; acetyl-CoA acyltransferase 1: 138981440.
21. Hexanoyl-CoA => trans-Hex-2-enoyl-CoA. Hexanoyl-CoA + FAD <=> trans-Hex-2-enoyl-CoA + FADH2 (R04751, EC 1.3.8.1, 1.3.8.5, 1.3.8.7, 1.3.8.8). Catalysed by butyryl-CoA dehydrogenase: 138975614; acyl-CoA dehydrogenase: 138949042; long-chain-acyl-CoA dehydrogenase: 138946900; short-chain 2-methylacyl-CoA dehydrogenase: 138981206.
22. trans-Hex-2-enoyl-CoA <=> (S)-Hydroxyhexanoyl-CoA. (S)-Hydroxyhexanoyl-CoA <=> trans-Hex-2-enoyl-CoA + H2O (R04749, EC 4.2.1.17). Catalysed by enoyl-CoA hydratase: 138951787; enoyl-CoA hydratase / 3-hydroxyacyl-CoA dehydrogenase / 3,2-trans-enoyl-CoA isomerase: 138981449.
23. (S)-Hydroxyhexanoyl-CoA <=> 3-Oxohexanoyl-CoA. (S)-Hydroxyhexanoyl-CoA + NAD+ <=> 3-Oxohexanoyl-CoA + NADH + H+ (R04748, EC 1.1.1.35). Catalysed by 3-hydroxyacyl-CoA dehydrogenase: 138959314; enoyl-CoA hydratase / 3-hydroxyacyl-CoA dehydrogenase / 3,2-trans-enoyl-CoA isomerase: 138981449.
24. 3-Oxohexanoyl-CoA <=> Butanoyl-CoA + Acetyl-CoA. Acetyl-CoA + Butanoyl-CoA <=> CoA + 3-Oxohexanoyl-CoA (R01177, EC 2.3.1.16). Catalysed by acetyl-CoA acyltransferase 2: 138971032; acetyl-CoA acyltransferase: 138966420; acetyl-CoA acyltransferase 1: 138981440.
25. Butanoyl-CoA <=> Crotonoyl-CoA. Butanoyl-CoA + FAD <=> FADH2 + Crotonoyl-CoA (R01175, EC 1.3.8.1, 1.3.8.7). Catalysed by butyryl-CoA dehydrogenase: 138975614; acyl-CoA dehydrogenase: 138949042; short-chain 2-methylacyl-CoA dehydrogenase: 138981206.
26. Crotonoyl-CoA <=> (S)-3-Hydroxybutanoyl-CoA. (S)-3-Hydroxybutanoyl-CoA <=> Crotonoyl-CoA + H2O (R03026, EC 4.2.1.17). Catalysed by enoyl-CoA hydratase: 138951787; enoyl-CoA hydratase / 3-hydroxyacyl-CoA dehydrogenase / 3,2-trans-enoyl-CoA isomerase: 138981449.
27. (S)-3-Hydroxybutanoyl-CoA <=> Acetoacetyl-CoA. (S)-3-Hydroxybutanoyl-CoA + NAD+ <=> Acetoacetyl-CoA + NADH + H+ (R01975, EC 1.1.1.35). Catalysed by 3-hydroxyacyl-CoA dehydrogenase: 138959314; enoyl-CoA hydratase / 3-hydroxyacyl-CoA dehydrogenase / 3,2-trans-enoyl-CoA isomerase: 138981449.
28. Acetoacetyl-CoA <=> Acetyl-CoA. 2 Acetyl-CoA <=> CoA + Acetoacetyl-CoA (R00238, EC 2.3.1.16). Catalysed by acetyl-CoA acyltransferase 2: 138971032; acetyl-CoA acyltransferase: 138966420; acetyl-CoA acyltransferase 1: 138981440.

## Fatty acid elongation in mitochondria (module M00085, complete in this genome)
1. Acyl-CoA + Acetyl-CoA => 3-Oxoacyl-CoA. Acyl-CoA + Acetyl-CoA <=> CoA + 3-Oxoacyl-CoA (R00391, EC 2.3.1.16). Catalysed by acetyl-CoA acyltransferase 2: 138971032; acetyl-CoA acyltransferase: 138966420.
2. 3-Oxoacyl-CoA => (3S)-3-Hydroxyacyl-CoA. (3S)-3-Hydroxyacyl-CoA + NAD+ <=> 3-Oxoacyl-CoA + NADH + H+ (R01778, EC 1.1.1.35). Catalysed by 3-hydroxyacyl-CoA dehydrogenase: 138959314.
3. (3S)-3-Hydroxyacyl-CoA => trans-2,3-Dehydroacyl-CoA. (3S)-3-Hydroxyacyl-CoA <=> trans-2,3-Dehydroacyl-CoA + H2O (R02685, EC 4.2.1.17). Catalysed by enoyl-CoA hydratase: 138951787.
4. trans-2,3-Dehydroacyl-CoA => Acyl-CoA. Acyl-CoA + NADP+ <=> trans-2,3-Dehydroacyl-CoA + NADPH + H+ (R07162, EC 1.3.1.38). Catalysed by mitochondrial enoyl-[acyl-carrier protein] reductase / trans-2-enoyl-CoA reductase: 138963196.
5. From the substrate of step 1: Butanoyl-CoA + Acetyl-CoA <=> 3-Oxohexanoyl-CoA. Reaction R01177 (138971032, 138966420, 138981440), as in step 24 of module M00087.
6. 3-Oxohexanoyl-CoA <=> (S)-Hydroxyhexanoyl-CoA. Reaction R04748 (138959314, 138981449), as in step 23 of module M00087.
7. (S)-Hydroxyhexanoyl-CoA <=> trans-Hex-2-enoyl-CoA. Reaction R04749 (138951787, 138981449), as in step 22 of module M00087.
8. trans-Hex-2-enoyl-CoA => Hexanoyl-CoA. trans-Hex-2-enoyl-CoA + NADPH + H+ <=> Hexanoyl-CoA + NADP+ (R06985, EC 1.3.1.38). Catalysed by mitochondrial enoyl-[acyl-carrier protein] reductase / trans-2-enoyl-CoA reductase: 138963196.
9. Hexanoyl-CoA + Acetyl-CoA <=> 3-Oxooctanoyl-CoA. Reaction R04747 (138971032, 138966420, 138981440), as in step 20 of module M00087.
10. 3-Oxooctanoyl-CoA <=> (S)-3-Hydroxyoctanoyl-CoA. Reaction R04745 (138959314, 138981449), as in step 19 of module M00087.
11. (S)-3-Hydroxyoctanoyl-CoA <=> trans-Oct-2-enoyl-CoA. Reaction R04746 (138951787, 138981449), as in step 18 of module M00087.
12. trans-Oct-2-enoyl-CoA => Octanoyl-CoA. Octanoyl-CoA + NADP+ <=> trans-Oct-2-enoyl-CoA + NADPH + H+ (R03776, EC 1.3.1.38). Catalysed by mitochondrial enoyl-[acyl-carrier protein] reductase / trans-2-enoyl-CoA reductase: 138963196.
13. Octanoyl-CoA + Acetyl-CoA <=> 3-Oxodecanoyl-CoA. Reaction R03778 (138971032, 138966420, 138981440), as in step 16 of module M00087.
14. 3-Oxodecanoyl-CoA <=> (S)-Hydroxydecanoyl-CoA. Reaction R04743 (138959314, 138981449), as in step 15 of module M00087.
15. (S)-Hydroxydecanoyl-CoA <=> trans-Dec-2-enoyl-CoA. Reaction R04744 (138951787, 138981449), as in step 14 of module M00087.
16. trans-Dec-2-enoyl-CoA => Decanoyl-CoA. Decanoyl-CoA + NADP+ <=> trans-Dec-2-enoyl-CoA + NADPH + H+ (R04753, EC 1.3.1.38). Catalysed by mitochondrial enoyl-[acyl-carrier protein] reductase / trans-2-enoyl-CoA reductase: 138963196.
17. Decanoyl-CoA + Acetyl-CoA <=> 3-Oxododecanoyl-CoA. Reaction R04742 (138971032, 138966420, 138981440), as in step 12 of module M00087.
18. 3-Oxododecanoyl-CoA <=> (S)-3-Hydroxydodecanoyl-CoA. Reaction R04741 (138959314, 138981449), as in step 11 of module M00087.
19. (S)-3-Hydroxydodecanoyl-CoA <=> 2-trans-Dodecenoyl-CoA. Reaction R04170 (138951787, 138981449), as in step 10 of module M00087.
20. 2-trans-Dodecenoyl-CoA => Lauroyl-CoA. Lauroyl-CoA + NADP+ <=> 2-trans-Dodecenoyl-CoA + NADPH + H+ (R03856, EC 1.3.1.38). Catalysed by mitochondrial enoyl-[acyl-carrier protein] reductase / trans-2-enoyl-CoA reductase: 138963196.
21. Lauroyl-CoA + Acetyl-CoA <=> 3-Oxotetradecanoyl-CoA. Reaction R03858 (138971032, 138966420, 138981440), as in step 8 of module M00087.
22. 3-Oxotetradecanoyl-CoA <=> (S)-3-Hydroxytetradecanoyl-CoA. Reaction R04739 (138959314, 138981449), as in step 7 of module M00087.
23. (S)-3-Hydroxytetradecanoyl-CoA <=> trans-Tetradec-2-enoyl-CoA. Reaction R04740 (138951787, 138981449), as in step 6 of module M00087.
24. trans-Tetradec-2-enoyl-CoA => Tetradecanoyl-CoA. Tetradecanoyl-CoA + NADP+ <=> trans-Tetradec-2-enoyl-CoA + NADPH + H+ (R03989, EC 1.3.1.38). Catalysed by mitochondrial enoyl-[acyl-carrier protein] reductase / trans-2-enoyl-CoA reductase: 138963196.
25. Tetradecanoyl-CoA + Acetyl-CoA <=> 3-Oxopalmitoyl-CoA. Reaction R03991 (138971032, 138966420, 138981440), as in step 4 of module M00087.
26. 3-Oxopalmitoyl-CoA <=> (S)-3-Hydroxyhexadecanoyl-CoA. Reaction R04737 (138959314, 138981449), as in step 3 of module M00087.
27. (S)-3-Hydroxyhexadecanoyl-CoA <=> trans-Hexadec-2-enoyl-CoA. Reaction R04738 (138951787, 138981449), as in step 2 of module M00087.
28. trans-Hexadec-2-enoyl-CoA => Palmitoyl-CoA. Palmitoyl-CoA + NADP+ <=> trans-Hexadec-2-enoyl-CoA + NADPH + H+ (R01278, EC 1.3.1.38). Catalysed by mitochondrial enoyl-[acyl-carrier protein] reductase / trans-2-enoyl-CoA reductase: 138963196.

## Fatty acid biosynthesis, initiation (module M00082, complete in this genome)
1. Acetyl-CoA => Malonyl-CoA. ATP + Acetyl-CoA + HCO3- <=> ADP + Orthophosphate + Malonyl-CoA (R00742, EC 6.4.1.2). Catalysed by acetyl-CoA carboxylase / biotin carboxylase 1: 138963139.
2. Malonyl-CoA => Malonyl-[acyl-carrier protein]. Malonyl-CoA + Acyl-carrier protein <=> CoA + Malonyl-[acyl-carrier protein] (R01626, EC 2.3.1.39, 2.3.1.85). Catalysed by [acyl-carrier-protein] S-malonyltransferase: 138974805; fatty acid synthase, animal type: 138959430.
3. From the substrate of step 1: Acetyl-CoA => Acetyl-[acyl-carrier protein]. Acetyl-CoA + Acyl-carrier protein <=> CoA + Acetyl-[acyl-carrier protein] (R01624, EC 2.3.1.85). Catalysed by fatty acid synthase, animal type: 138959430.
4. Acetyl-[acyl-carrier protein] + Malonyl-[acyl-carrier protein] => Acetoacetyl-[acp]. Reaction R04355 (138959430, 138975729), as in step 1 of module M00083.

## Further reactions
- (6Z,9Z,12Z,15Z,18Z,21Z)-3-Oxotetracosahexaenoyl-CoA => (4Z,7Z,10Z,13Z,16Z,19Z)-Docosahexaenoyl-CoA. (4Z,7Z,10Z,13Z,16Z,19Z)-Docosahexaenoyl-CoA + Acetyl-CoA <=> CoA + (6Z,9Z,12Z,15Z,18Z,21Z)-3-Oxotetracosahexaenoyl-CoA (R07937, EC 2.3.1.16, 2.3.1.176). Catalysed by acetyl-CoA acyltransferase 1: 138981440; sterol carrier protein 2: 138967612.
- (6Z,9Z,12Z,15Z,18Z)-3-Oxotetracosapentaenoyl-CoA => (4Z,7Z,10Z,13Z,16Z)-Docosapentaenoyl-CoA. (4Z,7Z,10Z,13Z,16Z)-Docosapentaenoyl-CoA + Acetyl-CoA <=> CoA + (6Z,9Z,12Z,15Z,18Z)-3-Oxotetracosapentaenoyl-CoA (R07953, EC 2.3.1.16, 2.3.1.176). Catalysed by acetyl-CoA acyltransferase 1: 138981440; sterol carrier protein 2: 138967612.
- Hexadecanoic acid => Palmitoyl-CoA. ATP + Hexadecanoic acid + CoA <=> AMP + Palmitoyl-CoA + Diphosphate (R01280, EC 6.2.1.3). Catalysed by long-chain-fatty-acid---CoA ligase: 138983875; long-chain-fatty-acid---CoA ligase: 138980296.
- Hexadecanoyl-[acp] => Hexadecanoic acid. Hexadecanoyl-[acp] + H2O <=> Acyl-carrier protein + Hexadecanoic acid (R01706, EC 2.3.1.85). Catalysed by fatty acid synthase, animal type: 138959430.
- Hexadecanoyl-[acp] => 3-Oxostearoyl-[acp]. Hexadecanoyl-[acp] + Malonyl-[acyl-carrier protein] <=> 3-Oxostearoyl-[acp] + Acyl-carrier protein + CO2 (R07762, EC 2.3.1.179, 2.3.1.199). Catalysed by 3-oxoacyl-[acyl-carrier-protein] synthase II: 138975729; elongation of very long chain fatty acids protein 6: 138958901.
- Palmitoyl-CoA => 3-Oxostearoyl-CoA. Malonyl-CoA + Palmitoyl-CoA <=> 3-Oxostearoyl-CoA + CoA + CO2 (R07758, EC 2.3.1.199). Catalysed by elongation of very long chain fatty acids protein 6: 138958901.
- (2E)-Octadecenoyl-CoA => Stearoyl-CoA. (2E)-Octadecenoyl-CoA + NADPH + H+ <=> Stearoyl-CoA + NADP+ (R07761, EC 1.3.1.93). Catalysed by very-long-chain enoyl-CoA reductase: 138966229.
- Links Stearoyl-CoA and Oleoyl-CoA. Stearoyl-CoA + 2 Ferrocytochrome b5 + Oxygen + 2 H+ <=> Oleoyl-CoA + 2 Ferricytochrome b5 + 2 H2O (R02222, EC 1.14.19.1). Catalysed by stearoyl-CoA desaturase (Delta-9 desaturase): 138958387.
- Links Oleoyl-CoA and Linoleoyl-CoA. Oleoyl-CoA + 2 Ferrocytochrome b5 + Oxygen + 2 H+ <=> Linoleoyl-CoA + 2 Ferricytochrome b5 + 2 H2O (R11043, EC 1.14.19.6). Catalysed by omega-6 fatty acid desaturase / acyl-lipid omega-6 desaturase (Delta-12 desaturase): 138946080, 138946082.
- L-Palmitoylcarnitine => Palmitoyl-CoA. Palmitoyl-CoA + L-Carnitine <=> CoA + L-Palmitoylcarnitine (R01923, EC 2.3.1.21). Catalysed by carnitine O-palmitoyltransferase 2: 138964578.
- (8Z,11Z)-Icosadienoyl-CoA => (5Z,8Z,11Z)-Icosatrienoyl-CoA. (8Z,11Z)-Icosadienoyl-CoA + 2 Ferrocytochrome b5 + Oxygen + 2 H+ <=> (5Z,8Z,11Z)-Icosatrienoyl-CoA + 2 Ferricytochrome b5 + 2 H2O (R12169, EC 1.14.19.44). Catalysed by acyl-CoA (8-3)-desaturase (Delta-5 desaturase): 138958641.
- (8Z,11Z,14Z,17Z)-Icosatetraenoyl-CoA => (5Z,8Z,11Z,14Z,17Z)-Icosapentaenoyl-CoA. (8Z,11Z,14Z,17Z)-Icosatetraenoyl-CoA + 2 Ferrocytochrome b5 + Oxygen + 2 H+ <=> (5Z,8Z,11Z,14Z,17Z)-Icosapentaenoyl-CoA + 2 Ferricytochrome b5 + 2 H2O (R11060, EC 1.14.19.44). Catalysed by acyl-CoA (8-3)-desaturase (Delta-5 desaturase): 138958641.
- 8,11,14-Eicosatrienoyl-CoA => Arachidonyl-CoA. 8,11,14-Eicosatrienoyl-CoA + 2 Ferrocytochrome b5 + Oxygen + 2 H+ <=> Arachidonyl-CoA + 2 Ferricytochrome b5 + 2 H2O (R11059, EC 1.14.19.44). Catalysed by acyl-CoA (8-3)-desaturase (Delta-5 desaturase): 138958641.
- Malonate => Malonyl-CoA. ATP + Malonate + CoA <=> AMP + Diphosphate + Malonyl-CoA (R12300, EC 6.2.1.76, 6.2.1.-). Catalysed by malonyl-CoA/methylmalonyl-CoA synthetase: 138974322.

## Other genes on the map
- 138966491: elongation of very long chain fatty acids protein 2 [K10205; EC 2.3.1.199]
- 138958920: elongation of very long chain fatty acids protein 5 [K10244; EC 2.3.1.199]
- 138966943: very long chain fatty acid elongase 4-like [K10249; EC 2.3.1.199]
- 138970572: very long chain fatty acid elongase 1-like isoform X1 [K10249; EC 2.3.1.199]
- 138967646: elongation of very long chain fatty acids protein 7 [K10250; EC 2.3.1.199]
- 138948939: 17beta-estradiol 17-dehydrogenase / 3alpha(17beta)-hydroxysteroid dehydrogenase (NAD+) / 3-oxoacyl-[acyl-carrier protein] reductase alpha subunit [K13370; EC 1.1.1.62, 1.1.1.239]

## Modules complete in this genome
- beta-Oxidation, acyl-CoA synthesis (M00086)
- Fatty acid biosynthesis, initiation (M00082)
- Fatty acid biosynthesis, elongation (M00083)
- Fatty acid elongation in mitochondria (M00085)
- beta-Oxidation (M00087)
